Cardiolipin Biosynthesis CL(16:1(9Z)/22:5(4Z,7Z,10Z,13Z,16Z)/22:5(7Z,10Z,13Z,16Z,19Z)/22:5(4Z,7Z,10Z,13Z,16Z)) (SMP0078043, PW079059)

Organism: Bos taurus
Category: Metabolic

Description:
Cardiolipin (CL) is an important component of the inner mitochondrial membrane where it constitutes about 20% of the total lipid composition. It is essential for the optimal function of numerous enzymes that are involved in mitochondrial energy metabolism. (Wikipedia) Cardiolipin biosynthesis occurs mainly in the mitochondria, but there also exists an alternative synthesis route for CDP-diacylglycerol that takes place in the endoplasmic reticulum. This second route may supplement this pathway. All membrane-localized enzymes are coloured dark green in the image. First, dihydroxyacetone phosphate (or glycerone phosphate) from glycolysis is used by the cytosolic enzyme glycerol-3-phosphate dehydrogenase [NAD(+)] to synthesize sn-glycerol 3-phosphate. Second, the mitochondrial outer membrane enzyme glycerol-3-phosphate acyltransferase esterifies an acyl-group to the sn-1 position of sn-glycerol 3-phosphate to form 1-acyl-sn-glycerol 3-phosphate (lysophosphatidic acid or LPA). Third, the enzyme 1-acyl-sn-glycerol-3-phosphate acyltransferase converts LPA into phosphatidic acid (PA or 1,2-diacyl-sn-glycerol 3-phosphate) by esterifying an acyl-group to the sn-2 position of the glycerol backbone. PA is then transferred to the inner mitochondrial membrane to continue cardiolipin synthesis. Fourth, magnesium-dependent phosphatidate cytidylyltransferase catalyzes the conversion of PA into CDP-diacylglycerol. Fifth, CDP-diacylglycerol--glycerol-3-phosphate 3-phosphatidyltransferase synthesizes phosphatidylglycerophosphate (PGP). Sixth, phosphatidylglycerophosphatase and protein-tyrosine phosphatase dephosphorylates PGP to form phosphatidylglycerol (PG). Last, cardiolipin synthase catalyzes the synthesis of cardiolipin by transferring a phosphatidyl group from a second CDP-diacylglycerol to PG. It requires a divalent metal cation cofactor.

Proteins:
Glycerol-3-phosphate dehydrogenase [NAD(+)], cytoplasmic (GPD1, Q5EA88); Phosphatidate cytidylyltransferase 2 (CDS2, A0JNC1); Dihydroxyacetone phosphate acyltransferase (GNPAT, A4IF87); CDP-diacylglycerol--glycerol-3-phosphate 3-phosphatidyltransferase, mitochondrial (PGS1, Q2KJ28); CRLS1 protein (CRLS1, A5PJS7); Protein tyrosine phosphatase, mitochondrial 1 (PTPMT1, Q2NKZ7); 1-acyl-sn-glycerol-3-phosphate acyltransferase delta (AGPAT4, Q5E9R2)

Metabolites:
CDP-DG(16:1(9Z)/22:5(4Z,7Z,10Z,13Z,16Z)); CDP-DG(22:5(7Z,10Z,13Z,16Z,19Z)/22:5(4Z,7Z,10Z,13Z,16Z)); CL(16:1(9Z)/22:5(4Z,7Z,10Z,13Z,16Z)/22:5(7Z,10Z,13Z,16Z,19Z)/22:5(4Z,7Z,10Z,13Z,16Z)); Coenzyme A; Cytidine monophosphate; Cytidine triphosphate; Dihydroxyacetone phosphate; Glycerol 3-phosphate; Hydrogen Ion; LPA(16:1(9Z)/0:0); NAD; NADH; Osbondoyl-CoA; PA(16:1(9Z)/22:5(4Z,7Z,10Z,13Z,16Z)); PG(16:1(9Z)/22:5(4Z,7Z,10Z,13Z,16Z)); PGP(16:1(9Z)/22:5(4Z,7Z,10Z,13Z,16Z)); Palmitoleyl-CoA; Phosphate; Pyrophosphate; Water

Reactions:
1. NADH + Dihydroxyacetone phosphate + Hydrogen Ion => NAD + Glycerol 3-phosphate; catalysed by Glycerol-3-phosphate dehydrogenase [NAD(+)], cytoplasmic (GPD1)
2. Palmitoleyl-CoA + Glycerol 3-phosphate => Coenzyme A + LPA(16:1(9Z)/0:0); catalysed by Dihydroxyacetone phosphate acyltransferase (GNPAT)
3. Osbondoyl-CoA + LPA(16:1(9Z)/0:0) => PA(16:1(9Z)/22:5(4Z,7Z,10Z,13Z,16Z)) + Coenzyme A; catalysed by 1-acyl-sn-glycerol-3-phosphate acyltransferase delta (AGPAT4)
4. Transport: PA(16:1(9Z)/22:5(4Z,7Z,10Z,13Z,16Z)) [Mitochondrial Outer Membrane] => PA(16:1(9Z)/22:5(4Z,7Z,10Z,13Z,16Z)) [Mitochondrial Inner Membrane]
5. PA(16:1(9Z)/22:5(4Z,7Z,10Z,13Z,16Z)) + Cytidine triphosphate => Pyrophosphate + CDP-DG(16:1(9Z)/22:5(4Z,7Z,10Z,13Z,16Z)); catalysed by Phosphatidate cytidylyltransferase 2 (CDS2); EC 2.7.7.41
6. Glycerol 3-phosphate + CDP-DG(16:1(9Z)/22:5(4Z,7Z,10Z,13Z,16Z)) => Cytidine monophosphate + PGP(16:1(9Z)/22:5(4Z,7Z,10Z,13Z,16Z)); catalysed by CDP-diacylglycerol--glycerol-3-phosphate 3-phosphatidyltransferase, mitochondrial (PGS1); EC 2.7.8.5
7. PGP(16:1(9Z)/22:5(4Z,7Z,10Z,13Z,16Z)) + Water => PG(16:1(9Z)/22:5(4Z,7Z,10Z,13Z,16Z)) + Phosphate; catalysed by Protein tyrosine phosphatase, mitochondrial 1 (PTPMT1)
8. CDP-DG(22:5(7Z,10Z,13Z,16Z,19Z)/22:5(4Z,7Z,10Z,13Z,16Z)) + PG(16:1(9Z)/22:5(4Z,7Z,10Z,13Z,16Z)) => Cytidine monophosphate + CL(16:1(9Z)/22:5(4Z,7Z,10Z,13Z,16Z)/22:5(7Z,10Z,13Z,16Z,19Z)/22:5(4Z,7Z,10Z,13Z,16Z)); catalysed by CRLS1 protein (CRLS1)

Linked pathways:
Glycolysis via Dihydroxyacetone phosphate